2702.524 (emmamglass/bacterialvaginosis_interactions): Aminobenzoate degradation
Organism: Gardnerella vaginalis
4 reactions and 5 genes.
The model file names no subsystems; reactions are grouped by the subsystem or pathway that their identifiers have in BiGG, VMH, KEGG or MetaCyc, so a group may be only a fragment of its pathway.
The model names genes by KEGG entries, such as phr:C6569_00880. These are probably homologs, not this organism's own genes.

1. vanillin:NAD oxidoreductase, EC 1.2.1.67
   NAD + Vanillin + H2O ⇌ NADH + Vanillate + 2 H+  (cytosol)
   Genes: phr:C6569_00880 or pstg:E8M01_18255

2. Acylamide aminohydrolase, EC 3.5.1.4
   Benzamide + H2O → NH3 + Benzoate  (cytosol)
   Genes: lagg:B0E33_10030 or vei:Veis_0353

3. nitrosobenzene:NADP+ oxidoreductase, EC 1.7.1.-
   Nitrobenzol + NADPH + H+ ⇌ Nitrosobenzene + H2O + NADP  (cytosol)
   Genes: ag:AAK26512

4. hydroxylaminobenzene:NADP+ oxidoreductase, EC 1.7.1.-
   NADPH + H+ + Nitrosobenzene ⇌ N-Hydroxyarylamine + NADP  (cytosol)
   Genes: ag:AAK26512

Genes: phr:C6569_00880, pstg:E8M01_18255, lagg:B0E33_10030, vei:Veis_0353, ag:AAK26512